585530.3 (emmamglass/ProbioticsAndWomensHealth): Selenocompound metabolism
Organism: Brevibacterium mcbrellneri ATCC 49030
7 reactions and 18 genes.
The model file names no subsystems; reactions are grouped by the subsystem or pathway that their identifiers have in BiGG, VMH, KEGG or MetaCyc, so a group may be only a fragment of its pathway.
The model names genes by KEGG entries, such as nad:NCTC11293_04798. These are probably homologs, not this organism's own genes.

1. Hydrogen selenide:NADP+ oxidoreductase, EC 1.8.1.-, 1.8.1.9
   Selenite + 3 NADPH + 4 H+ <=> Selenide + 3 H2O + 3 NADP  (cytosol)
   Genes: nad:NCTC11293_04798 or bri:FDF13_03980 or psim:KR76_26690 or myv:G155_14230 or kol:Kole_0306

2. Selenide,Water Dikinase, EC 2.7.9.3
   H2O + ATP + Selenide <=> Selenophosphate + Phosphate + AMP + H+  (cytosol)
   Genes: blut:EW640_11175

3. Selenocysteine synthase, EC 2.9.1.1
   L-Seryl-tRNA(Sec) + Selenophosphate <=> L-Selenocysteinyl-tRNA(Sec) + Phosphate + 2 H+  (cytosol)
   Genes: gbr:Gbro_3579

4. methaneselenol:NADP+ oxidoreductase, EC 1.8.1.9
   Methylselenic acid + 2 NADPH + 3 H+ <=> Methaneselenol + 2 H2O + 2 NADP  (cytosol)
   Genes: nad:NCTC11293_04798 or bri:FDF13_03980 or psim:KR76_26690 or myv:G155_14230 or kol:Kole_0306

5. ATP:selenate adenylyltransferase, EC 2.7.7.4
   Selenate + ATP <=> PPi + Adenylylselenate  (cytosol)
   Genes: trb:HB776_07385 or hel:HELO_1715 or brq:CIT40_27720 or noa:BKM31_10935 or bbt:BBta_6984 or dvn:HQ394_03370 or azz:DEW08_13305

6. Selenocystathionine L-homocysteine-lyase (deaminating), EC 4.4.1.8
   Selenocystathionine + H2O <=> NH3 + Pyruvate + Selenohomocysteine  (cytosol)
   Genes: mprt:ET475_06045

7. 5-methyltetrahydropteroyltri-L-glutamate:L-selenohomocysteine Se-methyltransferase, EC 2.1.1.13, 2.1.1.14
   Selenohomocysteine + 5-Methyltetrahydropteroyltri-L-glutamate <=> Selenomethionine + Tetrahydropteroyltri-L-glutamate  (cytosol)
   Genes: blut:EW640_08765 or gry:D7I44_01340 or blut:EW640_10745

Genes: nad:NCTC11293_04798, bri:FDF13_03980, psim:KR76_26690, myv:G155_14230, kol:Kole_0306, blut:EW640_08765, gry:D7I44_01340, blut:EW640_10745, trb:HB776_07385, hel:HELO_1715, brq:CIT40_27720, noa:BKM31_10935, bbt:BBta_6984, dvn:HQ394_03370, azz:DEW08_13305, blut:EW640_11175, gbr:Gbro_3579, mprt:ET475_06045